Organism: Mus musculus
Category: Metabolic

Description
A triglyceride (TG, triacylglycerol, TAG, or triacylglyceride) is an ester derived from glycerol and three fatty acids. Triglycerides are the main constituents of body fat in humans and other animals, as well as vegetable fat. They are also present in the blood to enable the bidirectional transference of adipose fat and blood glucose from the liver, and are a major component of human skin oils (Wikipedia). De novo biosynthesis of triglycerides is also known as the phosphatidic acid pathway, and it is mainly associated with the liver and adipose tissue. All membrane-localized enzymes are coloured dark green in the image. First, dihydroxyacetone phosphate (or glycerone phosphate) from glycolysis is used by the cytosolic enzyme glycerol-3-phosphate dehydrogenase [NAD(+)] to synthesize sn-glycerol 3-phosphate. Second, the mitochondrial outer membrane enzyme glycerol-3-phosphate acyltransferase esterifies an acyl-group to the sn-1 position of sn-glycerol 3-phosphate to form 1-acyl-sn-glycerol 3-phosphate (lysophosphatidic acid or LPA). The next three steps are localized to the endoplasmic reticulum membrane. The enzyme 1-acyl-sn-glycerol-3-phosphate acyltransferase converts LPA into phosphatidic acid (1,2-diacyl-sn-glycerol 3-phosphate) by esterifying an acyl-group to the sn-2 position of the glycerol backbone. Next, magnesium-dependent phosphatidate phosphatase catalyzes the conversion of phosphatidic acid into diacylglycerol. Last, the enzyme diacylglycerol O-acyltransferase synthesizes triacylglycerol from diacylglycerol and a fatty acyl-CoA.

Reactions and transport
1. NADH + Dihydroxyacetone phosphate + Hydrogen Ion => NAD + Glycerol 3-phosphate; catalysed by Glycerol-3-phosphate dehydrogenase [NAD(+)], cytoplasmic (Gpd1)
2. Pentadecanoyl-CoA + Glycerol 3-phosphate => Coenzyme A + LPA(15:0/0:0); catalysed by Glycerol-3-phosphate acyltransferase 1, mitochondrial (Gpam)
3. Transport: LPA(15:0/0:0) [Mitochondrial Outer Membrane] => LPA(15:0/0:0) [Endoplasmic Reticulum Membrane]
4. LPA(15:0/0:0) + Stearidonoyl-CoA => Coenzyme A + PA(15:0/18:4(6Z,9Z,12Z,15Z)); catalysed by 1-acyl-sn-glycerol-3-phosphate acyltransferase beta (Agpat2)
5. Water + PA(15:0/18:4(6Z,9Z,12Z,15Z)) => DG(15:0/18:4(6Z,9Z,12Z,15Z)/0:0) + Phosphate; catalysed by Phosphatidate phosphatase LPIN1 (Lpin1)
6. Tetracosanoyl-CoA + DG(15:0/18:4(6Z,9Z,12Z,15Z)/0:0) => Coenzyme A + TG(15:0/18:4(6Z,9Z,12Z,15Z)/24:0); catalysed by Diacylglycerol O-acyltransferase 1 (Dgat1)

Linked pathways
Glycolysis via Dihydroxyacetone phosphate

Proteins
Diacylglycerol O-acyltransferase 1 (Dgat1, Q9Z2A7); Glycerol-3-phosphate acyltransferase 1, mitochondrial (Gpam, Q61586); Phosphatidate phosphatase LPIN1 (Lpin1, Q91ZP3); 1-acyl-sn-glycerol-3-phosphate acyltransferase beta (Agpat2, Q8K3K7); Glycerol-3-phosphate dehydrogenase [NAD(+)], cytoplasmic (Gpd1, P13707)

Metabolites
Coenzyme A; DG(15:0/18:4(6Z,9Z,12Z,15Z)/0:0); Dihydroxyacetone phosphate; Glycerol 3-phosphate; Hydrogen Ion; LPA(15:0/0:0); NAD; NADH; PA(15:0/18:4(6Z,9Z,12Z,15Z)); Pentadecanoyl-CoA; Phosphate; Stearidonoyl-CoA; TG(15:0/18:4(6Z,9Z,12Z,15Z)/24:0); Tetracosanoyl-CoA; Water

Pathway: De Novo Triacylglycerol Biosynthesis TG(15:0/18:4(6Z,9Z,12Z,15Z)/24:0) (SMP0064967, PW065977)